One subsystem of AGORA2 Bacillus subtilis subsp subtilis str JH642, a genome-scale metabolic model of Bacillus subtilis subsp subtilis str JH642, version 2.01: 180 reactions and 28 genes (part 2 of 2).

90. anteisoheptadecanoyl-Diacylglycerol kinase, EC 2.7.1.107
   1,2-Dianteisoheptadecanoyl-sn-glycerol + ATP → ADP + H+ + 1,2-dianteisoheptadecanoyl-sn-glycerol 3-phosphate (14-methyl-hexadecanoyl, anteiso-C17)  (cytosol)
   Genes: JH642_RS13770

91. isotetradecanoyl-glycerol-3-phosphate O-acyltransferase, EC 2.3.1.15
   Glycerol 3-phosphate + H+ + fa1coa,Iso-C14:0 CoA Isotetradecanoyl-CoA → 1-isotetradecanoyl-sn-glycerol 3-phosphate (12-methyl-tridecanoyl, iso-C14) + CoA  (cytosol)
   Genes: JH642_RS09925 and JH642_RS08770

92. isotetradecanoyl-1-acylglycerol-3-phosphate O-acyltransferase, EC 2.3.1.51
   1-isotetradecanoyl-sn-glycerol 3-phosphate (12-methyl-tridecanoyl, iso-C14) + fa1coa,Iso-C14:0 CoA Isotetradecanoyl-CoA → CoA + H+ + 1,2-diisotetradecanoyl-sn-glycerol 3-phosphate (12-methyl-tridecanoyl, iso-C14)  (cytosol)
   Genes: JH642_RS05350

93. isotetradecanoyl-phosphatidate cytidylyltransferase, EC 2.7.7.41
   CTP + H+ + 1,2-diisotetradecanoyl-sn-glycerol 3-phosphate (12-methyl-tridecanoyl, iso-C14) → CDP-1,2-diisotetradecanoylglycerol (12-methyl-tridecanoyl, iso-C14) + Diphosphate  (cytosol)
   Genes: JH642_RS09105

94. isotetradecanoyl-CDPdiacylglycerolsn-glycerol-3-phosphate 3-phosphatidyltransferase, EC 2.7.8.5
   CDP-1,2-diisotetradecanoylglycerol (12-methyl-tridecanoyl, iso-C14) + Glycerol 3-phosphate → CMP + H+ + Phosphatidylglycerophosphate (12-methyltridecanoyl, iso-C14)  (cytosol)
   Genes: JH642_RS09285

95. isotetradecanoyl-CDPdiacylglycerol-serine O-phosphatidyltransferase, EC 2.7.8.8
   CDP-1,2-diisotetradecanoylglycerol (12-methyl-tridecanoyl, iso-C14) + L-serine → CMP + H+ + Phosphatidylserine (12-methyl-tridecanoyl, iso-C14)  (cytosol)
   Genes: JH642_RS01395

96. isotetradecanoyl-phosphatidylserine decarboxylase, EC 4.1.1.65
   H+ + Phosphatidylserine (12-methyl-tridecanoyl, iso-C14) → CO2 + Phosphatidylethanolamine (12-methyl-tridecanoyl, iso-C14)  (cytosol)
   Genes: JH642_RS01405

97. isopentadecanoyl-glycerol-3-phosphate O-acyltransferase, EC 2.3.1.15
   Glycerol 3-phosphate + H+ + fa3coa,Iso-C15:0 CoA Isopentadecanoyl-CoA → 1-isopentadecanoyl-sn-glycerol 3-phosphate (13-methyl-tetradecanoyl, iso-C15) + CoA  (cytosol)
   Genes: JH642_RS09925 and JH642_RS08770

98. isopentadecanoyl-1-acylglycerol-3-phosphate O-acyltransferase, EC 2.3.1.51
   1-isopentadecanoyl-sn-glycerol 3-phosphate (13-methyl-tetradecanoyl, iso-C15) + fa3coa,Iso-C15:0 CoA Isopentadecanoyl-CoA → CoA + H+ + 1,2-diisopentadecanoyl-sn-glycerol 3-phosphate (13-methyl-tetradecanoyl, iso-C15)  (cytosol)
   Genes: JH642_RS05350

99. isopentadecanoyl-phosphatidate cytidylyltransferase, EC 2.7.7.41
   CTP + H+ + 1,2-diisopentadecanoyl-sn-glycerol 3-phosphate (13-methyl-tetradecanoyl, iso-C15) → CDP-1,2-diisopentadecanoylglycerol (13-methyl-tetradecanoyl, iso-C15) + Diphosphate  (cytosol)
   Genes: JH642_RS09105

100. isopentadecanoyl-CDPdiacylglycerolsn-glycerol-3-phosphate 3-phosphatidyltransferase, EC 2.7.8.5
   CDP-1,2-diisopentadecanoylglycerol (13-methyl-tetradecanoyl, iso-C15) + Glycerol 3-phosphate → CMP + H+ + Phosphatidylglycerophosphate (13-methyltetradecanoyl, iso-C15)  (cytosol)
   Genes: JH642_RS09285

101. isopentadecanoyl-CDPdiacylglycerol-serine O-phosphatidyltransferase, EC 2.7.8.8
   CDP-1,2-diisopentadecanoylglycerol (13-methyl-tetradecanoyl, iso-C15) + L-serine → CMP + H+ + Phosphatidylserine (13-methyl-tetradecanoyl, iso-C15)  (cytosol)
   Genes: JH642_RS01395

102. isopentadecanoyl-phosphatidylserine decarboxylase, EC 4.1.1.65
   H+ + Phosphatidylserine (13-methyl-tetradecanoyl, iso-C15) → CO2 + Phosphatidylethanolamine (13-methyl-tetradecanoyl, iso-C15)  (cytosol)
   Genes: JH642_RS01405

103. isohexadecanoyl-glycerol-3-phosphate O-acyltransferase, EC 2.3.1.15
   Glycerol 3-phosphate + H+ + fa6coa,Iso-C16:0 CoA Isohexadecanoyl-CoA → 1-isohexadecanoyl-sn-glycerol 3-phosphate (14-methyl-pentadecanoyl, iso-C16) + CoA  (cytosol)
   Genes: JH642_RS09925 and JH642_RS08770

104. isohexadecanoyl-1-acylglycerol-3-phosphate O-acyltransferase, EC 2.3.1.51
   1-isohexadecanoyl-sn-glycerol 3-phosphate (14-methyl-pentadecanoyl, iso-C16) + fa6coa,Iso-C16:0 CoA Isohexadecanoyl-CoA → CoA + H+ + 1,2-diisohexadecanoyl-sn-glycerol 3-phosphate (14-methyl-pentadecanoyl, iso-C16)  (cytosol)
   Genes: JH642_RS05350

105. isohexadecanoyl-phosphatidate cytidylyltransferase, EC 2.7.7.41
   CTP + H+ + 1,2-diisohexadecanoyl-sn-glycerol 3-phosphate (14-methyl-pentadecanoyl, iso-C16) → CDP-1,2-diisohexadecanoylglycerol (14-methyl-pentadecanoyl, iso-C16) + Diphosphate  (cytosol)
   Genes: JH642_RS09105

106. isohexadecanoyl-CDPdiacylglycerolsn-glycerol-3-phosphate 3-phosphatidyltransferase, EC 2.7.8.5
   CDP-1,2-diisohexadecanoylglycerol (14-methyl-pentadecanoyl, iso-C16) + Glycerol 3-phosphate → CMP + H+ + Phosphatidylglycerophosphate (14-methylpentadecanoyl, iso-C16)  (cytosol)
   Genes: JH642_RS09285

107. isohexadecanoyl-CDPdiacylglycerol-serine O-phosphatidyltransferase, EC 2.7.8.8
   CDP-1,2-diisohexadecanoylglycerol (14-methyl-pentadecanoyl, iso-C16) + L-serine → CMP + H+ + Phosphatidylserine (14-methyl-pentadecanoyl, iso-C16)  (cytosol)
   Genes: JH642_RS01395

108. isohexadecanoyl-phosphatidylserine decarboxylase, EC 4.1.1.65
   H+ + Phosphatidylserine (14-methyl-pentadecanoyl, iso-C16) → CO2 + Phosphatidylethanolamine (14-methyl-pentadecanoyl, iso-C16)  (cytosol)
   Genes: JH642_RS01405

109. isoheptadecanoyl-glycerol-3-phosphate O-acyltransferase, EC 2.3.1.15
   Glycerol 3-phosphate + fa11coa, Iso-C17:0 CoA Isoheptadecanoyl-CoA → 1-isoheptadecanoyl-sn-glycerol 3-phosphate (15-methyl-hexadecanoyl, iso-C17) + CoA  (cytosol)
   Genes: JH642_RS09925 and JH642_RS08770

110. isoheptadecanoyl-1-acylglycerol-3-phosphate O-acyltransferase, EC 2.3.1.51
   1-isoheptadecanoyl-sn-glycerol 3-phosphate (15-methyl-hexadecanoyl, iso-C17) + fa11coa, Iso-C17:0 CoA Isoheptadecanoyl-CoA → CoA + 1,2-diisoheptadecanoyl-sn-glycerol 3-phosphate (15-methyl-hexadecanoyl, iso-C17)  (cytosol)
   Genes: JH642_RS05350

111. isoheptadecanoyl-phosphatidate cytidylyltransferase, EC 2.7.7.41
   CTP + H+ + 1,2-diisoheptadecanoyl-sn-glycerol 3-phosphate (15-methyl-hexadecanoyl, iso-C17) → CDP-1,2-diisoheptadecanoylglycerol (15-methyl-hexadecanoyl, iso-C17) + Diphosphate  (cytosol)
   Genes: JH642_RS09105

112. isoheptadecanoyl-CDPdiacylglycerolsn-glycerol-3-phosphate 3-phosphatidyltransferase, EC 2.7.8.5
   CDP-1,2-diisoheptadecanoylglycerol (15-methyl-hexadecanoyl, iso-C17) + Glycerol 3-phosphate → CMP + H+ + Phosphatidylglycerophosphate (15-methyl-hexadecanoyl, iso-C17)  (cytosol)
   Genes: JH642_RS09285

113. isoheptadecanoyl-Phosphatidylglycerophosphate phosphohydrolase, EC 3.1.3.27
   H2O + Phosphatidylglycerophosphate (15-methyl-hexadecanoyl, iso-C17) → Phosphatidylglycerol (15-methyl-hexadecanoyl, iso-C17) + phosphate  (cytosol)

114. isoheptadecanoyl-CDPdiacylglycerol-serine O-phosphatidyltransferase, EC 2.7.8.8
   CDP-1,2-diisoheptadecanoylglycerol (15-methyl-hexadecanoyl, iso-C17) + L-serine → CMP + H+ + Phosphatidylserine (15-methyl-hexadecanoyl, iso-C17)  (cytosol)
   Genes: JH642_RS01395

115. isoheptadecanoyl-phosphatidylserine decarboxylase, EC 4.1.1.65
   H+ + Phosphatidylserine (15-methyl-hexadecanoyl, iso-C17) → CO2 + Phosphatidylethanolamine (15-methyl-hexadecanoyl, iso-C17)  (cytosol)
   Genes: JH642_RS01405

116. isoheptadecanoyl-phosphatidic acid phosphatase, EC 3.1.3.4
   H2O + 1,2-diisoheptadecanoyl-sn-glycerol 3-phosphate (15-methyl-hexadecanoyl, iso-C17) → 1,2-Diisoheptadecanoyl-sn-glycerol + phosphate  (cytosol)

117. isoheptadecanoyl-Diacylglycerol kinase, EC 2.7.1.107
   1,2-Diisoheptadecanoyl-sn-glycerol + ATP → ADP + H+ + 1,2-diisoheptadecanoyl-sn-glycerol 3-phosphate (15-methyl-hexadecanoyl, iso-C17)  (cytosol)
   Genes: JH642_RS13770

118. glycerol-3-phosphate cytidylyltransferase, EC 2.7.7.39
   CTP + Glycerol 3-phosphate + H+ → CDPglycerol + Diphosphate  (cytosol)
   Genes: JH642_RS19320 or JH642_RS23530

119. Glycerol-3-Phosphate Dehydrogenase (NAD), EC 1.1.1.94
   Glycerol 3-phosphate + NAD+ ⇌ Dihydroxyacetone phosphate + H+ + NADH  (cytosol)
   Genes: JH642_RS12470

120. Alkaline Phosphatase, EC 3.1.3.1
   Dihydroxyacetone phosphate + H2O → glycerone + phosphate  (cytosol)
   Genes: JH642_RS05275 or JH642_RS03240

121. glycerol-3-phosphate dehydrogenase (NADP), EC 1.1.1.94
   Glycerol 3-phosphate + NADP+ → Dihydroxyacetone phosphate + H+ + NADPH  (cytosol)
   Genes: JH642_RS12470

122. glycerol-3-phosphate dehydrogenase (ubiquinone-8), EC 1.1.99.5
   Glycerol 3-phosphate + Ubiquinone-8 → Dihydroxyacetone phosphate + Ubiquinol-8  (cytosol)
   Genes: JH642_RS05220

123. glycerol-3-phosphate dehydrogenase (menaquinone-8), EC 1.1.99.5
   Glycerol 3-phosphate + Menaquinone 8 → Dihydroxyacetone phosphate + Menaquinol 8  (cytosol)
   Genes: JH642_RS05220

124. glycerol-3-phosphate dehydrogenase (demethylmenaquinone-8), EC 1.1.99.5
   2-Demethylmenaquinone 8 + Glycerol 3-phosphate → 2-Demethylmenaquinol 8 + Dihydroxyacetone phosphate  (cytosol)
   Genes: JH642_RS05220

125. glycerol 3 phosphate dehydrogenase FAD irreversible
   FAD + Glycerol 3-phosphate → Dihydroxyacetone phosphate + FADH2  (cytosol)
   Genes: JH642_RS05220

126. Phosphatidylserine syntase (n-C18:0), EC 2.7.8.8
   CDP-1,2-dioctadecanoylglycerol + L-serine → CMP + H+ + phosphatidylserine (dioctadecanoyl, n-C18:0)  (cytosol)
   Genes: JH642_RS01395

127. Phosphatidylserine decarboxylase (n-C18:0), EC 4.1.1.65
   H+ + phosphatidylserine (dioctadecanoyl, n-C18:0) → CO2 + phosphatidylethanolamine (dioctadecanoyl, n-C18:0)  (cytosol)
   Genes: JH642_RS01405

128. anteisopentadecanoyl-UDP-glucosyltransferase (monoglucosyl)
   1,2-Dianteisopentadecanoyl-sn-glycerol + UDPglucose ⇌ H+ + Monoglucosyl-1,2 dianteisopentadecanoylglycerol + UDP  (cytosol)
   Genes: JH642_RS07430 or JH642_RS11995

129. anteisopentadecanoyl-UDP-glucosyltransferase (diglucosyl)
   Monoglucosyl-1,2 dianteisopentadecanoylglycerol + UDPglucose ⇌ Diglucosyl-1,2 dianteisopentadecanoylglycerol + H+ + UDP  (cytosol)
   Genes: JH642_RS11995 or JH642_RS07430

130. apolipoprotein N acyl transferase, EC 2.3.1.-
   Acetyl-CoA + H2O + 2,3,4,5-Tetrahydrodipicolinate ⇌ N Acetyl L 2 amino 6 oxopimelate + CoA  (cytosol)
   Genes: 535025.4.2587.peg

131. 6-carboxyhexanoate-CoA ligase, EC 6.2.1.14
   ATP + CoA + Pimelate → AMP + Pimeloyl-CoA + Diphosphate  (cytosol)

132. diacylglycerol kinase (n-C12:0), EC 2.7.1.107
   1,2-Diacyl-sn-glycerol (didodecanoyl, n-C12:0) + ATP → ADP + H+ + 1,2-didodecanoyl-sn-glycerol 3-phosphate  (cytosol)
   Genes: JH642_RS13770

133. diacylglycerol kinase (n-C14:0), EC 2.7.1.107
   1,2-Diacyl-sn-glycerol (ditetradecanoyl, n-C14:0) + ATP → ADP + H+ + 1,2-ditetradecanoyl-sn-glycerol 3-phosphate  (cytosol)
   Genes: JH642_RS13770

134. diacylglycerol kinase (n-C14:1), EC 2.7.1.107
   1,2-Diacyl-sn-glycerol (ditetradec-7-enoyl, n-C14:1) + ATP → ADP + H+ + 1,2-ditetradec-7-enoyl-sn-glycerol 3-phosphate  (cytosol)
   Genes: JH642_RS13770

135. diacylglycerol kinase (n-C16:0), EC 2.7.1.107
   1,2-Diacyl-sn-glycerol (dihexadecanoyl, n-C16:0) + ATP → ADP + H+ + 1,2-dihexadecanoyl-sn-glycerol 3-phosphate  (cytosol)
   Genes: JH642_RS13770

136. diacylglycerol kinase (n-C16:1), EC 2.7.1.107
   1,2-Diacyl-sn-glycerol (dihexadec-9-enoyl, n-C16:1) + ATP → ADP + H+ + 1,2-dihexadec-9-enoyl-sn-glycerol 3-phosphate  (cytosol)
   Genes: JH642_RS13770

137. diacylglycerol kinase (n-C18:0), EC 2.7.1.107
   1,2-Diacyl-sn-glycerol (dioctadecanoyl, n-C18:0) + ATP → ADP + H+ + 1,2-dioctadecanoyl-sn-glycerol 3-phosphate  (cytosol)
   Genes: JH642_RS13770

138. diacylglycerol kinase (n-C18:1), EC 2.7.1.107
   1,2-Diacyl-sn-glycerol (dioctadec-11-enoyl, n-C18:1) + ATP → ADP + H+ + 1,2-dioctadec-11-enoyl-sn-glycerol 3-phosphate  (cytosol)
   Genes: JH642_RS13770

139. Glycerophosphodiester Phosphodiesterase (Glycerophosphocholine), EC 3.1.4.2, 3.1.4.46
   sn-Glycero-3-phosphocholine + H2O → Choline + Glycerol 3-phosphate + H+  (cytosol)
   Genes: JH642_RS05385 or JH642_RS01325

140. anteisopentadecanoyl-Diacylglycerol kinase, EC 2.7.1.107
   1,2-Dianteisopentadecanoyl-sn-glycerol + ATP → ADP + H+ + 1,2-dianteisopentadecanoyl-sn-glycerol 3-phosphate (12-methyl-tetradecanoyl, anteiso-C15)  (cytosol)
   Genes: JH642_RS13770

141. isohexadecanoyl-Diacylglycerol kinase, EC 2.7.1.107
   1,2-Diisohexadecanoyl-sn-glycerol + ATP → ADP + H+ + 1,2-diisohexadecanoyl-sn-glycerol 3-phosphate (14-methyl-pentadecanoyl, iso-C16)  (cytosol)
   Genes: JH642_RS13770

142. isopentadecanoyl-Diacylglycerol kinase, EC 2.7.1.107
   1,2-Diisopentadecanoyl-sn-glycerol + ATP → ADP + H+ + 1,2-diisopentadecanoyl-sn-glycerol 3-phosphate (13-methyl-tetradecanoyl, iso-C15)  (cytosol)
   Genes: JH642_RS13770

143. isotetradecanoyl-Diacylglycerol kinase, EC 2.7.1.107
   1,2-Diisotetradecanoyl-sn-glycerol + ATP → ADP + H+ + 1,2-diisotetradecanoyl-sn-glycerol 3-phosphate (12-methyl-tridecanoyl, iso-C14)  (cytosol)
   Genes: JH642_RS13770

144. Lysophospholipase L1 (2-acylglycerophosphoethanolamine, n-C12:0), EC 3.1.1.5
   1-Acyl-sn-glycero-3-phosphoethanolamine (n-C12:0) + H2O → laurate + sn-Glycero-3-phosphoethanolamine + H+  (cytosol)
   Genes: JH642_RS16475

145. Glycerophosphodiester phosphodiesterase (Glycerophosphoethanolamine), EC 3.1.4.46
   sn-Glycero-3-phosphoethanolamine + H2O → Ethanolamine + Glycerol 3-phosphate + H+  (cytosol)
   Genes: JH642_RS05385 or JH642_RS01325

146. Lysophospholipase L1 (2-acylglycerophosphoethanolamine, n-C14:0), EC 3.1.1.5
   1-Acyl-sn-glycero-3-phosphoethanolamine (n-C14:0) + H2O → sn-Glycero-3-phosphoethanolamine + H+ + tetradecanoate (n-C14:0)  (cytosol)
   Genes: JH642_RS16475

147. Lysophospholipase L1 (2-acylglycerophosphoethanolamine, n-C14:1), EC 3.1.1.5
   1-Acyl-sn-glycero-3-phosphoethanolamine (n-C14:1) + H2O → sn-Glycero-3-phosphoethanolamine + H+ + tetradecenoate (n-C14:1)  (cytosol)
   Genes: JH642_RS16475

148. Lysophospholipase L1 (2-acylglycerophosphoethanolamine, n-C16:0), EC 3.1.1.5
   1-Acyl-sn-glycero-3-phosphoethanolamine (n-C16:0) + H2O → sn-Glycero-3-phosphoethanolamine + H+ + Hexadecanoate (n-C16:0)  (cytosol)
   Genes: JH642_RS16475

149. Lysophospholipase L1 (2-acylglycerophosphoethanolamine, n-C16:1), EC 3.1.1.5
   1-Acyl-sn-glycero-3-phosphoethanolamine (n-C16:1) + H2O → sn-Glycero-3-phosphoethanolamine + H+ + Hexadecenoate (n-C16:1)  (cytosol)
   Genes: JH642_RS16475

150. Lysophospholipase L1 (2-acylglycerophosphoethanolamine, n-C18:0), EC 3.1.1.5
   1-Acyl-sn-glycero-3-phosphoethanolamine (n-C18:0) + H2O → sn-Glycero-3-phosphoethanolamine + H+ + octadecanoate (n-C18:0)  (cytosol)
   Genes: JH642_RS16475

151. Lysophospholipase L1 (2-acylglycerophosphoethanolamine, n-C18:1), EC 3.1.1.5
   1-Acyl-sn-glycero-3-phosphoethanolamine (n-C18:1) + H2O → sn-Glycero-3-phosphoethanolamine + H+ + octadecenoate (n-C18:1)  (cytosol)
   Genes: JH642_RS16475

152. Lysophospholipase L1 (2-acylglycerophosphoglycerol, n-C12:0), EC 3.1.1.5
   1-Acyl-sn-glycero-3-phosphoglycerol (n-C12:0) + H2O → laurate + Glycerophosphoglycerol + H+  (cytosol)
   Genes: JH642_RS16475

153. Glycerophosphodiester phosphodiesterase (Glycerophosphoglycerol), EC 3.1.4.46
   Glycerophosphoglycerol + H2O → Glycerol 3-phosphate + Glycerol + H+  (cytosol)
   Genes: JH642_RS05385 or JH642_RS01325

154. Lysophospholipase L1 (2-acylglycerophosphoglycerol, n-C14:0), EC 3.1.1.5
   1-Acyl-sn-glycero-3-phosphoglycerol (n-C14:0) + H2O → Glycerophosphoglycerol + H+ + tetradecanoate (n-C14:0)  (cytosol)
   Genes: JH642_RS16475

155. Lysophospholipase L1 (2-acylglycerophosphoglycerol, n-C14:1), EC 3.1.1.5
   1-Acyl-sn-glycero-3-phosphoglycerol (n-C14:1) + H2O → Glycerophosphoglycerol + H+ + tetradecenoate (n-C14:1)  (cytosol)
   Genes: JH642_RS16475

156. Lysophospholipase L1 (2-acylglycerophosphoglycerol, n-C16:0), EC 3.1.1.5
   1-Acyl-sn-glycero-3-phosphoglycerol (n-C16:0) + H2O → Glycerophosphoglycerol + H+ + Hexadecanoate (n-C16:0)  (cytosol)
   Genes: JH642_RS16475

157. Lysophospholipase L1 (2-acylglycerophosphoglycerol, n-C16:1), EC 3.1.1.5
   1-Acyl-sn-glycero-3-phosphoglycerol (n-C16:1) + H2O → Glycerophosphoglycerol + H+ + Hexadecenoate (n-C16:1)  (cytosol)
   Genes: JH642_RS16475

158. Lysophospholipase L1 (2-acylglycerophosphoglycerol, n-C18:0), EC 3.1.1.5
   1-Acyl-sn-glycero-3-phosphoglycerol (n-C18:0) + H2O → Glycerophosphoglycerol + H+ + octadecanoate (n-C18:0)  (cytosol)
   Genes: JH642_RS16475

159. Lysophospholipase L1 (2-acylglycerophosphoglycerol, n-C18:1), EC 3.1.1.5
   1-Acyl-sn-glycero-3-phosphoglycerol (n-C18:1) + H2O → Glycerophosphoglycerol + H+ + octadecenoate (n-C18:1)  (cytosol)
   Genes: JH642_RS16475

160. Lysophospholipase L2 (2-acylglycerophosphotidate, n-C12:0), EC 3.1.1.5
   2-dodecanoyl-sn-glycerol 3-phosphate + H2O → laurate + Glycerol 3-phosphate + 2 H+  (cytosol)
   Genes: JH642_RS16475

161. Lysophospholipase L2 (2-acylglycerophosphotidate, n-C14:0), EC 3.1.1.5
   2-tetradecanoyl-sn-glycerol 3-phosphate + H2O → Glycerol 3-phosphate + 2 H+ + tetradecanoate (n-C14:0)  (cytosol)
   Genes: JH642_RS16475

162. Lysophospholipase L2 (2-acylglycerophosphotidate, n-C14:1), EC 3.1.1.5
   2-tetradec-7-enoyl-sn-glycerol 3-phosphate + H2O → Glycerol 3-phosphate + 2 H+ + tetradecenoate (n-C14:1)  (cytosol)
   Genes: JH642_RS16475

163. Lysophospholipase L2 (2-acylglycerophosphotidate, n-C16:0), EC 3.1.1.5
   2-hexadecanoyl-sn-glycerol 3-phosphate + H2O → Glycerol 3-phosphate + 2 H+ + Hexadecanoate (n-C16:0)  (cytosol)
   Genes: JH642_RS16475

164. Lysophospholipase L2 (2-acylglycerophosphotidate, n-C16:1), EC 3.1.1.5
   2-hexadec-9-enoyl-sn-glycerol 3-phosphate + H2O → Glycerol 3-phosphate + 2 H+ + Hexadecenoate (n-C16:1)  (cytosol)
   Genes: JH642_RS16475

165. Lysophospholipase L2 (2-acylglycerophosphotidate, n-C18:0), EC 3.1.1.5
   2-octadecanoyl-sn-glycerol 3-phosphate + H2O → Glycerol 3-phosphate + 2 H+ + octadecanoate (n-C18:0)  (cytosol)
   Genes: JH642_RS16475

166. Lysophospholipase L2 (2-acylglycerophosphotidate, n-C18:1), EC 3.1.1.5
   2-octadec-11-enoyl-sn-glycerol 3-phosphate + H2O → Glycerol 3-phosphate + 2 H+ + octadecenoate (n-C18:1)  (cytosol)
   Genes: JH642_RS16475

167. Lysophospholipase L2 (2-acylglycerophosphoethanolamine, n-C12:0), EC 3.1.1.5
   2-Acyl-sn-glycero-3-phosphoethanolamine (n-C12:0) + H2O → laurate + sn-Glycero-3-phosphoethanolamine + H+  (cytosol)
   Genes: JH642_RS16475

168. Lysophospholipase L2 (2-acylglycerophosphoethanolamine, n-C14:0), EC 3.1.1.5
   2-Acyl-sn-glycero-3-phosphoethanolamine (n-C14:0) + H2O → sn-Glycero-3-phosphoethanolamine + H+ + tetradecanoate (n-C14:0)  (cytosol)
   Genes: JH642_RS16475

169. Lysophospholipase L2 (2-acylglycerophosphoethanolamine, n-C14:1), EC 3.1.1.5
   2-Acyl-sn-glycero-3-phosphoethanolamine (n-C14:1) + H2O → sn-Glycero-3-phosphoethanolamine + H+ + tetradecenoate (n-C14:1)  (cytosol)
   Genes: JH642_RS16475

170. Lysophospholipase L2 (2-acylglycerophosphoethanolamine, n-C16:0), EC 3.1.1.5
   2-Acyl-sn-glycero-3-phosphoethanolamine (n-C16:0) + H2O → sn-Glycero-3-phosphoethanolamine + H+ + Hexadecanoate (n-C16:0)  (cytosol)
   Genes: JH642_RS16475

171. Lysophospholipase L2 (2-acylglycerophosphoethanolamine, n-C16:1), EC 3.1.1.5
   2-Acyl-sn-glycero-3-phosphoethanolamine (n-C16:1) + H2O → sn-Glycero-3-phosphoethanolamine + H+ + Hexadecenoate (n-C16:1)  (cytosol)
   Genes: JH642_RS16475

172. Lysophospholipase L2 (2-acylglycerophosphoethanolamine, n-C18:0), EC 3.1.1.5
   2-Acyl-sn-glycero-3-phosphoethanolamine (n-C18:0) + H2O → sn-Glycero-3-phosphoethanolamine + H+ + octadecanoate (n-C18:0)  (cytosol)
   Genes: JH642_RS16475

173. Lysophospholipase L2 (2-acylglycerophosphoethanolamine, n-C18:1), EC 3.1.1.5
   2-Acyl-sn-glycero-3-phosphoethanolamine (n-C18:1) + H2O → sn-Glycero-3-phosphoethanolamine + H+ + octadecenoate (n-C18:1)  (cytosol)
   Genes: JH642_RS16475

174. Lysophospholipase L2 (2-acylglycerophosphoglycerol, n-C12:0), EC 3.1.1.5
   2-Acyl-sn-glycero-3-phosphoglycerol (n-C12:0) + H2O → laurate + Glycerophosphoglycerol + H+  (cytosol)
   Genes: JH642_RS16475

175. Lysophospholipase L2 (2-acylglycerophosphoglycerol, n-C14:0), EC 3.1.1.5
   2-Acyl-sn-glycero-3-phosphoglycerol (n-C14:0) + H2O → Glycerophosphoglycerol + H+ + tetradecanoate (n-C14:0)  (cytosol)
   Genes: JH642_RS16475

176. Lysophospholipase L2 (2-acylglycerophosphoglycerol, n-C14:1), EC 3.1.1.5
   2-Acyl-sn-glycero-3-phosphoglycerol (n-C14:1) + H2O → Glycerophosphoglycerol + H+ + tetradecenoate (n-C14:1)  (cytosol)
   Genes: JH642_RS16475

177. Lysophospholipase L2 (2-acylglycerophosphoglycerol, n-C16:0), EC 3.1.1.5
   2-Acyl-sn-glycero-3-phosphoglycerol (n-C16:0) + H2O → Glycerophosphoglycerol + H+ + Hexadecanoate (n-C16:0)  (cytosol)
   Genes: JH642_RS16475

178. Lysophospholipase L2 (2-acylglycerophosphoglycerol, n-C16:1), EC 3.1.1.5
   2-Acyl-sn-glycero-3-phosphoglycerol (n-C16:1) + H2O → Glycerophosphoglycerol + H+ + Hexadecenoate (n-C16:1)  (cytosol)
   Genes: JH642_RS16475

179. Lysophospholipase L2 (2-acylglycerophosphoglycerol, n-C18:0), EC 3.1.1.5
   2-Acyl-sn-glycero-3-phosphoglycerol (n-C18:0) + H2O → Glycerophosphoglycerol + H+ + octadecanoate (n-C18:0)  (cytosol)
   Genes: JH642_RS16475

180. Lysophospholipase L2 (2-acylglycerophosphoglycerol, n-C18:1), EC 3.1.1.5
   2-Acyl-sn-glycero-3-phosphoglycerol (n-C18:1) + H2O → Glycerophosphoglycerol + H+ + octadecenoate (n-C18:1)  (cytosol)
   Genes: JH642_RS16475

Subsystem: Glycerophospholipid metabolism